Biosynthesis of vancomycin group antibiotics in Shigella flexneri 2a str. 2457T
Subsystem of Path2Models BMID000000140769, a genome-scale metabolic model of Shigella flexneri 2a str. 2457T. It holds 1 reaction and 4 genes.
The model assigns no subsystems; reactions are grouped by the KEGG pathway of their KEGG reaction, so a group may be only a fragment of its pathway. Arrows are two-way because the pipeline did not curate directions.

reaction | equation | compartment | EC | gene rule | PMID
MNXR5009_i: dTDPglucose 4,6-hydro-lyase | H2O + dTDP-4-dehydro-6-deoxy-alpha-D-glucose <=> dTDP-alpha-D-glucose | intracellular | 4.2.1.46 | S2227 or S3898 or MetaCyc_RFFG_MONOMER or MetaCyc_RFBB_MONOMER | -